1496.5988.PATRIC.KEGGprot.bhi (csbl/cdifficile_diet_interactions): Histidine metabolism
Organism: an organism or community that the file does not name
15 reactions and 21 genes.
The model file names no subsystems; reactions are grouped by the subsystem or pathway that their identifiers have in BiGG, VMH, KEGG or MetaCyc, so a group may be only a fragment of its pathway.
The model names genes by KEGG entries, such as cdf:CD630_15480. These are probably homologs, not this organism's own genes.

- ATP + PRPP → Phosphoribosyl-ATP + PPi + H+ in the cytosol. Phosphoribosyladenosine Triphosphate:Pyrophosphate Phosphoribosyltransferase (EC 2.4.2.17), encoded by cdf:CD630_15480 or cdc:CD196_1419.
- H2O + Phosphoribosyl-ATP → Phosphoribosyl-AMP + PPi + 2 H+ in the cytosol. Phosphoribosyl-Atp Pyrophosphatase (EC 3.6.1.31), encoded by cdf:CD630_15540.
- H2O + Phosphoribosyl-AMP ⇌ phosphoribosylformiminoaicar-phosphate in the cytosol. 1-(5-phospho-D-ribosyl)-AMP 1,6-hydrolase (EC 3.5.4.19), encoded by cdf:CD630_15540.
- phosphoribosylformiminoaicar-phosphate ⇌ phosphoribulosylformimino-AICAR-phosphate in the cytosol. 1-(5-Phosphoribosyl)-5-[(5-Phosphoribosylamino)Methylideneamino]Imidazole-4-Carboxamide Ketol-Isomerase (EC 5.3.1.16), encoded by cdf:CD630_15520.
- L-Glutamine + phosphoribulosylformimino-AICAR-phosphate → L-Glutamate + H+ + D-erythro-imidazol-glycerol-phosphate + AICAR in the cytosol. GLUTAMIDOTRANS-RXN (EC 2.4.2.-, 4.1.3.-, 4.3.2.10), encoded by cdf:CD630_15530 or cdf:CD630_15510.
- 5-Formiminotetrahydrofolate + L-Glutamate ⇌ N-Formimino-L-glutamate + Tetrahydrofolate in the cytosol. 5-Formiminotetrahydrofolate:L-glutamate N-formiminotransferase (EC 2.1.2.5), encoded by bbau:AEM51_01765.
- imidazole acetol-phosphate + L-Glutamate ⇌ 2-Oxoglutarate + L-histidinol-phosphate in the cytosol. 5-Amino-2-oxopentanoate:2-oxoglutarate aminotransferase (EC 2.6.1.9), encoded by tep:TepRe1_2041 or cdf:CD630_22000 or cdf:CD630_15490.
- L-histidinol-phosphate + H2O → L-Histidinol + Phosphate in the cytosol. HISTIDPHOS-RXN (EC 3.1.3.15), encoded by ert:EUR_24750 or meku:HUW50_06775 or cdf:CD630_10690 or cdf:CD630_07370 or pste:PSTEL_21570 or cdf:CD630_21910.
- NAD + L-Histidinol ⇌ NADH + H+ + L-Histidinal in the cytosol. Histidinol dehydrogenase (EC 1.1.1.23), encoded by cdf:CD630_15820.
- L-Histidinal + H2O + NAD ⇌ L-Histidine + NADH + 2 H+ in the cytosol. Histidinal dehydrogenase (EC 1.1.1.23), encoded by cdf:CD630_15820.
- L-Histidine → Urocanate + NH3 in the cytosol. L-Histidine Ammonia-Lyase (Urocanate-Forming) (EC 4.3.1.3), no gene assigned.
- 4-Imidazolone-5-propanoate ⇌ Urocanate + H2O in the cytosol. 4,5-Dihydro-4-oxo-5-imidazolepropanoate hydro-lyase (EC 4.2.1.49), no gene assigned.
- D-erythro-imidazol-glycerol-phosphate → H2O + imidazole acetol-phosphate in the cytosol. D-erythro-1-(Imidazol-4-yl)glycerol 3-phosphate hydro-lyase (EC 4.2.1.19), encoded by cdf:CD630_15500.
- 4-Imidazolone-5-propanoate + H2O → N-Formimino-L-glutamate in the cytosol. 4-imidazolone-5-propanoate amidohydrolase (EC 3.5.2.7), encoded by tpk:JO40_03860 or abi:Aboo_1291.
- Imidazole acetaldehyde + H2O + NAD ⇌ 4-Imidazoleacetate + NADH + 2 H+ in the cytosol. Imidazole acetaldehyde:NAD+ oxidoreductase (EC 1.2.1.3), encoded by cdf:CD630_22060.

Genes: cdf:CD630_15530, cdf:CD630_15510, bbau:AEM51_01765, ert:EUR_24750, meku:HUW50_06775, cdf:CD630_10690, cdf:CD630_07370, pste:PSTEL_21570, cdf:CD630_21910, cdf:CD630_15480, cdc:CD196_1419, tpk:JO40_03860, abi:Aboo_1291, tep:TepRe1_2041, cdf:CD630_22000, cdf:CD630_15490, cdf:CD630_15520, cdf:CD630_15820, cdf:CD630_22060, cdf:CD630_15500, cdf:CD630_15540